EMBL GEMs Paenibacillus alvei DSM 29: Lipopolysaccharide Biosynthesis / Recycling
Organism: Paenibacillus alvei DSM 29
4 reactions.
The model file names no subsystems; reactions are grouped by the subsystem or pathway that their identifiers have in BiGG, VMH, KEGG or MetaCyc, so a group may be only a fragment of its pathway.

1. Galactosyltransferase LPS O antigen biosynthesis
   Undecaprenyl phosphate + UDPgalactose => UMP + Undecaprenyl-diphosphate-galactose  (cytosol)

2. Rhamnosyl transferase LPS O antigen biosynthesis
   DTDP-L-rhamnose + Undecaprenyl-diphosphate-galactose => DTDP + H+ + Undecaprenyl-diphosphate-galactose-rhamnose  (cytosol)

3. Mannosyl transferase LPS O antigen biosynthesis
   GDP-D-mannose + Undecaprenyl-diphosphate-galactose-rhamnose => GDP + H+ + Undecaprenyl-diphosphate-galactose-rhamnose-mannose  (cytosol)

4. Abequosyl transferase LPS O antigen biosynthesis
   Undecaprenyl-diphosphate-galactose-rhamnose-mannose + CDP-abequose => CDP + H+ + Undecaprenyl diphosphate galactose-rhamnose-mannose-abequose  (cytosol)